A KEGG organism pathway
Organism: Klebsiella pneumoniae subsp. pneumoniae KPNIH24 (Prokaryotes > Bacteria > Enterobacteria > Klebsiella)
Projected from a reference pathway through KEGG orthologs, so not all of it need apply to this organism.

[Reactions]
  Benzoyl phosphate => Benzoate. Benzoyl phosphate + H2O <=> Benzoate + Orthophosphate (R01421, EC 3.6.1.7). Catalysed by acylphosphatase: KPNIH24_19395.
  4-Hydroxybenzaldehyde => 4-Hydroxybenzoate. 4-Hydroxybenzaldehyde + NAD+ + H2O <=> 4-Hydroxybenzoate + NADH + H+ (R01293, EC 1.2.1.28). Catalysed by benzaldehyde dehydrogenase (NAD): KPNIH24_13965.
  Benzaldehyde => Benzoate. Benzaldehyde + NAD+ + H2O <=> Benzoate + NADH + H+ (R01419, EC 1.2.1.28). Catalysed by benzaldehyde dehydrogenase (NAD): KPNIH24_13965.
  Phenol => 4-Hydroxybenzoate. 4-Hydroxybenzoate <=> Phenol + CO2 (R01238, EC 4.1.1.61). Catalysed by vanillate/4-hydroxybenzoate decarboxylase subunit C: KPNIH24_07930; flavin prenyltransferase: KPNIH24_09820, KPNIH24_07925; vanillate/4-hydroxybenzoate decarboxylase subunit D: KPNIH24_07935.
  Crotonoyl-CoA => (S)-3-Hydroxybutanoyl-CoA. (S)-3-Hydroxybutanoyl-CoA <=> Crotonoyl-CoA + H2O (R03026, EC 4.2.1.17). Catalysed by enoyl-CoA hydratase: KPNIH24_16345.
  Gallate => 1,2,3-Trihydroxybenzene. Gallate <=> 1,2,3-Trihydroxybenzene + CO2 (R03247, EC 4.1.1.59). Catalysed by gallate decarboxylase subunit C: KPNIH24_18375.
  Gallate => (1E)-4-Oxobut-1-ene-1,2,4-tricarboxylate. Gallate + Oxygen <=> (1E)-4-Oxobut-1-ene-1,2,4-tricarboxylate (R09565, EC 1.13.11.57). Catalysed by gallate dioxygenase: KPNIH24_25975.

[Compounds on the reference map, across all species]
Catechol; Anthranilate; Phenol; 4-Hydroxybenzoate; Benzoate; 2,3-Dihydroxybenzoate; 3,4-Dihydroxybenzoate; Benzaldehyde; Aniline; p-Benzoquinone; Benzoyl-CoA; Hydroquinone; 4-Aminobenzoate; 3-Hydroxyanthranilate; 4-Hydroxybenzaldehyde; 4-Hydroxy-3-methoxy-benzaldehyde; 4-Nitrophenol; Crotonoyl-CoA; 1,2,3-Trihydroxybenzene; (S)-3-Hydroxybutanoyl-CoA; Gallate; o-Methoxyphenol; (R)-Mandelate; (S)-Mandelate; 2-Aminophenol; alpha-Oxo-benzeneacetic acid; Phloroglucinol; 2-Maleylacetate; 4-Nitrocatechol; Anthraniloyl-CoA; 4-Hydroxyaniline; Hydroxylaminobenzene; Phenolic phosphate; Benzene-1,2,4-triol; 4-Hydroxybenzoyl-CoA; (S)-4-Hydroxymandelate; 4-Nitrophenyl phosphate; 4-Hydroxyphenylglyoxylate; 2-Pyrone-4,6-dicarboxylate; 2-Aminomuconate semialdehyde; (1E)-4-Oxobut-1-ene-1,2,4-tricarboxylate; 4-Carboxy-2-hydroxymuconate semialdehyde; 2-Amino-5-oxocyclohex-1-enecarbonyl-CoA; 3-O-Methylgallate; Benzoyl phosphate; Vanillyl alcohol; 4-Aminobenzenesulfonate; Terephthalate; Parathion; Aminoparathion; Paraoxon; Diethylthiophosphoric acid; Diethylphosphoric acid; Vanillate; 4-Carboxy-4'-sulfoazobenzene; 4-Sulfocatechol; 3-Sulfomuconate; 4-Sulfolactone; Dihydrophloroglucinol; Nitrobenzene; Nitrosobenzene; 2-Hydroxy-1,4-benzoquinone; (R)-Mandelamide; 1,4-Cyclohexanedione; Benzonitrile; Benzamide; Syringic acid; 3-Nitrophenol; 3-Hydroxyaminophenol; Aminohydroquinone; Phenylboronic acid; o-Nitrobenzoate; o-Hydroxylaminobenzoate; Cyclopropanecarboxylate; Cyclopropanecarboxyl-CoA; 3-Hydroxy-5-oxohexanoate; 3-Hydroxy-5-oxohexanoyl-CoA; Thiobenzamide; Thiobenzamide S-oxide; Thiobenzamide S,S-dioxide; 5-Carboxyvanillic acid; 4-Carboxy-2-hydroxy-6-methoxy-6-oxohexa-2,4-dienoate; 5,5'-Dehydrodivanillate; 2,2',3-Trihydroxy-3'-methoxy-5,5'-dicarboxybiphenyl; 4-[2-(5-Carboxy-2-hydroxy-3-methoxyphenyl)-2-oxoethylidene]-2-hydroxy-2-pentenedioate; 4-Aminocatechol

The pathway described above: Aminobenzoate degradation - Klebsiella pneumoniae subsp. pneumoniae KPNIH24
KEGG pathway kph00627
Class: Metabolism > Xenobiotics biodegradation and metabolism

[Related pathways]
  Chlorocyclohexane and chlorobenzene degradation; Benzoate degradation; Tryptophan metabolism
